# Metabolic pathways - Leucobacter viscericola (part 4 of 6)
KEGG pathway lvi01100
Organism: Leucobacter viscericola (Prokaryotes > Bacteria > Actinomycetota > Leucobacter)
Projected from a reference pathway through KEGG orthologs, so not all of it need apply to this organism.

Further reactions
Propanoyl-CoA <=> (S)-Methylmalonyl-CoA. ATP + Propanoyl-CoA + HCO3- <=> ADP + Orthophosphate + (S)-Methylmalonyl-CoA (R01859, EC 6.4.1.3). Catalysed by acetyl-CoA/propionyl-CoA/long-chain acyl-CoA carboxylase, biotin carboxylase, biotin carboxyl carrier protein: G7068_10070, G7068_11745; propionyl-CoA/long-chain acyl-CoA carboxylase carboxyl transferase subunit: G7068_12255.
OPC8-CoA <=> trans-2-Enoyl-OPC8-CoA. OPC8-CoA + FAD <=> trans-2-Enoyl-OPC8-CoA + FADH2 (R07888, EC 1.3.3.6). Catalysed by acyl-CoA oxidase: G7068_06480.
3-Oxo-OPC8-CoA <=> OPC6-CoA. OPC6-CoA + Acetyl-CoA <=> CoA + 3-Oxo-OPC8-CoA (R07891, EC 2.3.1.16). Catalysed by acetyl-CoA acyltransferase: G7068_01255.
OPC6-CoA <=> trans-2-Enoyl-OPC6-CoA. OPC6-CoA + FAD <=> trans-2-Enoyl-OPC6-CoA + FADH2 (R07892, EC 1.3.3.6). Catalysed by acyl-CoA oxidase: G7068_06480.
3-Oxo-OPC6-CoA <=> OPC4-CoA. OPC4-CoA + Acetyl-CoA <=> CoA + 3-Oxo-OPC6-CoA (R07895, EC 2.3.1.16). Catalysed by acetyl-CoA acyltransferase: G7068_01255.
OPC4-CoA <=> trans-2-Enoyl-OPC4-CoA. OPC4-CoA + FAD <=> trans-2-Enoyl-OPC4-CoA + FADH2 (R07896, EC 1.3.3.6). Catalysed by acyl-CoA oxidase: G7068_06480.
3-Oxo-OPC4-CoA <=> (+)-7-Isojasmonic acid CoA. (+)-7-Isojasmonic acid CoA + Acetyl-CoA <=> CoA + 3-Oxo-OPC4-CoA (R07899, EC 2.3.1.16). Catalysed by acetyl-CoA acyltransferase: G7068_01255.
Pyruvate <=> Oxaloacetate. ATP + Pyruvate + HCO3- <=> ADP + Orthophosphate + Oxaloacetate (R00344, EC 6.4.1.1). Catalysed by pyruvate carboxylase: G7068_15305.
2-Oxoglutarate <=> L-Glutamate. L-Glutamate + NADP+ + H2O <=> 2-Oxoglutarate + Ammonia + NADPH + H+ (R00248, EC 1.4.1.13, 1.4.1.4). Catalysed by glutamate dehydrogenase (NADP+): gdhA (G7068_06940); glutamate synthase (NADPH) large chain: gltB (G7068_00485); glutamate synthase (NADPH) small chain: G7068_00490.
5'-Methylthioadenosine <=> 5-Methylthio-D-ribose. 5'-Methylthioadenosine + H2O <=> Adenine + 5-Methylthio-D-ribose (R01401, EC 3.2.2.9). Catalysed by adenosylhomocysteine nucleosidase: G7068_13145.
S-Methyl-5-thio-D-ribose 1-phosphate <=> S-Methyl-5-thio-D-ribulose 1-phosphate (R04420, EC 5.3.1.23). Catalysed by methylthioribose-1-phosphate isomerase: mtnA (G7068_12715).
Dolichyl phosphate D-mannose + [Protein]-L-serine <=> (Man)1 (Ser/Thr)1. Dolichyl phosphate D-mannose + [Protein]-L-serine <=> Dolichyl phosphate + G13027 (R07620, EC 2.4.1.109). Catalysed by dolichyl-phosphate-mannose-protein mannosyltransferase: G7068_12915.
5-Aminopentanoate <=> 5-Oxopentanoate. 5-Aminopentanoate + 2-Oxoglutarate <=> 5-Oxopentanoate + L-Glutamate (R02274, EC 2.6.1.48). Catalysed by 4-aminobutyrate aminotransferase / (S)-3-amino-2-methylpropionate transaminase / 5-aminovalerate transaminase: gabT.
5-Oxopentanoate <=> Glutarate. 5-Oxopentanoate + NAD+ + H2O <=> Glutarate + NADH + H+ (R02401, EC 1.2.1.20). Catalysed by succinate-semialdehyde dehydrogenase / glutarate-semialdehyde dehydrogenase: G7068_02325, G7068_04600, G7068_08795, G7068_09020.
Glutaryl-CoA <=> Crotonoyl-CoA. Glutaryl-CoA + Electron-transferring flavoprotein <=> Crotonoyl-CoA + Reduced electron-transferring flavoprotein + CO2 (R02488, EC 1.3.8.6). Catalysed by glutaryl-CoA dehydrogenase: G7068_05180, G7068_06125, G7068_06905.
D-Glycerate <=> 2-Phospho-D-glycerate. D-Glycerate + ATP <=> 2-Phospho-D-glycerate + ADP (R08572, EC 2.7.1.165). Catalysed by glycerate 2-kinase: G7068_08745.
alpha-D-Glucose 6-phosphate <=> beta-D-Glucose 6-phosphate (R02739, EC 5.3.1.9). Catalysed by glucose-6-phosphate isomerase: G7068_00790.
Glycolate + Oxygen <=> Glyoxylate + Hydrogen peroxide (R00475, EC 1.1.3.15). Catalysed by glycolate dehydrogenase FAD-linked subunit: G7068_00315.
Malonyl-[acp] methyl ester <=> 3-Ketoglutaryl-[acp] methyl ester. Malonyl-[acp] methyl ester + Malonyl-[acyl-carrier protein] <=> 3-Ketoglutaryl-[acp] methyl ester + CO2 + Acyl-carrier protein (R10115, EC 2.3.1.179). Catalysed by 3-oxoacyl-[acyl-carrier-protein] synthase II: G7068_01575.
3-Ketoglutaryl-[acp] methyl ester <=> 3-Hydroxyglutaryl-[acp] methyl ester. 3-Ketoglutaryl-[acp] methyl ester + NADPH + H+ <=> 3-Hydroxyglutaryl-[acp] methyl ester + NADP+ (R10116, EC 1.1.1.100). Catalysed by 3-oxoacyl-[acyl-carrier protein] reductase: G7068_00480, G7068_00705, G7068_15335.
Glutaryl-[acp] methyl ester <=> 3-Ketopimeloyl-[acp] methyl ester. Glutaryl-[acp] methyl ester + Malonyl-[acyl-carrier protein] <=> 3-Ketopimeloyl-[acp] methyl ester + CO2 + Acyl-carrier protein (R10119, EC 2.3.1.179). Catalysed by 3-oxoacyl-[acyl-carrier-protein] synthase II: G7068_01575.
3-Ketopimeloyl-[acp] methyl ester <=> 3-Hydroxypimeloyl-[acp] methyl ester. 3-Ketopimeloyl-[acp] methyl ester + NADPH + H+ <=> 3-Hydroxypimeloyl-[acp] methyl ester + NADP+ (R10120, EC 1.1.1.100). Catalysed by 3-oxoacyl-[acyl-carrier protein] reductase: G7068_00480, G7068_00705, G7068_15335.
Uridine <=> alpha-D-Ribose 1-phosphate. Uridine + Orthophosphate <=> Uracil + alpha-D-Ribose 1-phosphate (R01876, EC 2.4.2.3). Catalysed by uridine phosphorylase: G7068_13130.
Thiamin monophosphate <=> Thiamin diphosphate. ATP + Thiamin monophosphate <=> ADP + Thiamin diphosphate (R00617, EC 2.7.4.16). Catalysed by thiamine-monophosphate kinase: thiL (G7068_02345).
2-Methoxy-6-all-trans-polyprenyl-1,4-benzoquinol <=> 5-Methoxy-2-methyl-3-(all-trans-polyprenyl)benzene-1,4-diol. S-Adenosyl-L-methionine + 2-Methoxy-6-all-trans-polyprenyl-1,4-benzoquinol <=> S-Adenosyl-L-homocysteine + 5-Methoxy-2-methyl-3-(all-trans-polyprenyl)benzene-1,4-diol (R09737, EC 2.1.1.201). Catalysed by demethylmenaquinone methyltransferase / 2-methoxy-6-polyprenyl-1,4-benzoquinol methylase: ubiE.
UDP-glucose <=> UDP-glucuronate. UDP-glucose + H2O + 2 NAD+ <=> UDP-glucuronate + 2 NADH + 2 H+ (R00286, EC 1.1.1.22). Catalysed by UDPglucose 6-dehydrogenase: G7068_06755.
trans-Cinnamate <=> cis-3-(3-Carboxyethenyl)-3,5-cyclohexadiene-1,2-diol. trans-Cinnamate + Oxygen + NADH + H+ <=> cis-3-(3-Carboxyethenyl)-3,5-cyclohexadiene-1,2-diol + NAD+ (R06783, EC 1.14.12.19). Catalysed by 3-phenylpropionate/trans-cinnamate dioxygenase ferredoxin component: G7068_00750.
Oxaloacetate <=> L-Aspartate. L-Aspartate + 2-Oxoglutarate <=> Oxaloacetate + L-Glutamate (R00355, EC 2.6.1.1). Catalysed by aspartate aminotransferase: G7068_07470.
Pyruvate <=> L-Alanine. L-Alanine + 2-Oxoglutarate <=> Pyruvate + L-Glutamate (R00258, EC 2.6.1.2). Catalysed by alanine-synthesizing transaminase: G7068_10655.
(6Z,9Z,12Z,15Z,18Z,21Z)-Tetracosahexaenoyl-CoA => (2E,6Z,9Z,12Z,15Z,18Z,21Z)-Tetracosaheptaenoyl-CoA. (6Z,9Z,12Z,15Z,18Z,21Z)-Tetracosahexaenoyl-CoA + Oxygen <=> (2E,6Z,9Z,12Z,15Z,18Z,21Z)-Tetracosaheptaenoyl-CoA + Hydrogen peroxide (R07934, EC 1.3.3.6). Catalysed by acyl-CoA oxidase: G7068_06480.
(6Z,9Z,12Z,15Z,18Z)-Tetracosapentaenoyl-CoA => (2E,6Z,9Z,12Z,15Z,18Z)-Tetracosahexaenoyl-CoA. (6Z,9Z,12Z,15Z,18Z)-Tetracosapentaenoyl-CoA + Oxygen <=> (2E,6Z,9Z,12Z,15Z,18Z)-Tetracosahexaenoyl-CoA + Hydrogen peroxide (R07950, EC 1.3.3.6). Catalysed by acyl-CoA oxidase: G7068_06480.
Anthraniloyl-CoA <=> 2-Methylquinolin-4-ol. Anthraniloyl-CoA + 2 Malonyl-CoA <=> 2-Methylquinolin-4-ol + 3 CO2 + 3 CoA (R12049, EC 2.3.1.-). Catalysed by acyl carrier protein: G7068_01570.
Indoleglycerol phosphate <=> Indole. Indoleglycerol phosphate <=> Indole + D-Glyceraldehyde 3-phosphate (R02340, EC 4.2.1.20). Catalysed by tryptophan synthase alpha chain: G7068_15700; tryptophan synthase beta chain: trpB.
Acetate <=> Acetyl-CoA. ATP + Acetate + CoA <=> AMP + Diphosphate + Acetyl-CoA (R00235, EC 6.2.1.1). Catalysed by acetyl-CoA synthetase: G7068_10500, acs (G7068_12675).
5,10-Methylenetetrahydrofolate <=> 5-Methyltetrahydrofolate. 5-Methyltetrahydrofolate + NAD+ <=> 5,10-Methylenetetrahydrofolate + NADH + H+ (R07168, EC 1.5.1.54). Catalysed by methylenetetrahydrofolate reductase (NADH): G7068_03730.
2-Oxo-3-hydroxy-4-phosphobutanoate <=> O-Phospho-4-hydroxy-L-threonine. O-Phospho-4-hydroxy-L-threonine + 2-Oxoglutarate <=> 2-Oxo-3-hydroxy-4-phosphobutanoate + L-Glutamate (R05085, EC 2.6.1.52). Catalysed by phosphoserine aminotransferase: G7068_06950.
Pyridoxine phosphate <=> Pyridoxal phosphate. Pyridoxine phosphate + Oxygen <=> Hydrogen peroxide + Pyridoxal phosphate (R00278, EC 1.4.3.5). Catalysed by pyridoxamine 5'-phosphate oxidase: G7068_06630.
IMP <=> Inosine. IMP + H2O <=> Inosine + Orthophosphate (R01126, EC 3.1.3.5). Catalysed by 5'-nucleotidase: G7068_11540.
AMP <=> Adenosine. AMP + H2O <=> Adenosine + Orthophosphate (R00183, EC 3.1.3.5). Catalysed by 5'-nucleotidase: G7068_11540.
Inosine <=> Hypoxanthine. Inosine + Orthophosphate <=> Hypoxanthine + alpha-D-Ribose 1-phosphate (R01863, EC 2.4.2.1). Catalysed by purine-nucleoside phosphorylase: G7068_07640.
Thiamin monophosphate <=> Thiamine. Thiamin monophosphate + H2O <=> Thiamine + Orthophosphate (R02135, EC 3.1.3.100). Catalysed by ribosome biogenesis GTPase / thiamine phosphate phosphatase: rsgA (G7068_03090).
2-trans,6-trans-Farnesal <=> Farnesoic acid. 2-trans,6-trans-Farnesal + NAD+ + H2O <=> Farnesoic acid + NADH + H+ (R08146, EC 1.2.1.3). Catalysed by aldehyde dehydrogenase (NAD+): G7068_13040.
3-Ureidopropionate <=> beta-Alanine. 3-Ureidopropionate + H2O <=> beta-Alanine + CO2 + Ammonia (R00905, EC 3.5.1.6). Catalysed by beta-ureidopropionase / N-carbamoyl-L-amino-acid hydrolase: G7068_08775, G7068_10805.
(R)-3-Ureidoisobutyrate <=> (R)-3-Amino-2-methylpropanoate. (R)-3-Ureidoisobutyrate + H2O <=> (R)-3-Amino-2-methylpropanoate + CO2 + Ammonia (R04666, EC 3.5.1.6). Catalysed by beta-ureidopropionase / N-carbamoyl-L-amino-acid hydrolase: G7068_08775, G7068_10805.
UDP-L-Ara4FN <=> Undecaprenyl phosphate alpha-L-Ara4FN. UDP-L-Ara4FN + di-trans,poly-cis-Undecaprenyl phosphate <=> Undecaprenyl phosphate alpha-L-Ara4FN + UDP (R07661, EC 2.4.2.53). Catalysed by undecaprenyl-phosphate 4-deoxy-4-formamido-L-arabinose transferase: G7068_07310.
L-Threonine <=> 2-Oxobutanoate. L-Threonine <=> 2-Oxobutanoate + Ammonia (R00996, EC 4.3.1.19). Catalysed by threonine dehydratase: G7068_13050.
L-Serine <=> O-Acetyl-L-serine. L-Serine + Acetyl-CoA <=> O-Acetyl-L-serine + CoA (R00586, EC 2.3.1.30). Catalysed by serine O-acetyltransferase: cysE (G7068_05345).
6-Amino-6-deoxyfutalosine <=> Futalosine. 6-Amino-6-deoxyfutalosine + H2O <=> Futalosine + Ammonia (R10695, EC 3.5.4.40). Catalysed by aminodeoxyfutalosine deaminase: G7068_02985.
Ammonia <=> L-Glutamine. ATP + L-Glutamate + Ammonia <=> ADP + Orthophosphate + L-Glutamine (R00253, EC 6.3.1.2). Catalysed by glutamine synthetase: glnA (G7068_01370), glnA (G7068_01400), G7068_14725.
Very-long-chain acyl-CoA <=> Very-long-chain alpha-carboxyacyl-CoA. ATP + Very-long-chain acyl-CoA + HCO3- <=> ADP + Orthophosphate + Very-long-chain alpha-carboxyacyl-CoA (R13256, EC 6.4.1.-). Catalysed by acetyl-CoA/propionyl-CoA/long-chain acyl-CoA carboxylase, biotin carboxylase, biotin carboxyl carrier protein: G7068_10070, G7068_11745; propionyl-CoA/long-chain acyl-CoA carboxylase carboxyl transferase subunit: G7068_12255.
(2R)-3-Sulfolactate <=> 3-Sulfopyruvate. (2R)-3-Sulfolactate + NAD+ <=> 3-Sulfopyruvate + NADH + H+ (R07136, EC 1.1.1.37). Catalysed by malate dehydrogenase: G7068_03125.
L-Arginine <=> L-Ornithine + Urea. L-Arginine + H2O <=> L-Ornithine + Urea (R00551, EC 3.5.3.1). Catalysed by arginase: G7068_03050.
Propanoyl-CoA <=> Propenoyl-CoA. Propanoyl-CoA + Oxygen <=> Propenoyl-CoA + Hydrogen peroxide (R12356, EC 1.3.3.6). Catalysed by acyl-CoA oxidase: G7068_06480.
3-Oxopropanoate <=> Acetyl-CoA. 3-Oxopropanoate + CoA + NAD+ <=> Acetyl-CoA + CO2 + NADH + H+ (R00705, EC 1.2.1.18, 1.2.1.27). Catalysed by malonate-semialdehyde dehydrogenase (acetylating) / methylmalonate-semialdehyde dehydrogenase: G7068_07545, G7068_09680.
3-Oxopropanoate <=> Acetyl-CoA. 3-Oxopropanoate + CoA + NADP+ <=> Acetyl-CoA + CO2 + NADPH + H+ (R00706, EC 1.2.1.18). Catalysed by malonate-semialdehyde dehydrogenase (acetylating) / methylmalonate-semialdehyde dehydrogenase: G7068_07545, G7068_09680.
3-Aminopropanal <=> beta-Alanine. 3-Aminopropanal + NAD+ + H2O <=> beta-Alanine + NADH + H+ (R00904, EC 1.2.1.3). Catalysed by aldehyde dehydrogenase (NAD+): G7068_13040.
L-Glutamate + L-Cysteine <=> gamma-L-Glutamyl-L-cysteine. ATP + L-Glutamate + L-Cysteine <=> ADP + Orthophosphate + gamma-L-Glutamyl-L-cysteine (R00894, EC 6.3.2.2). Catalysed by glutamate---cysteine ligase / carboxylate-amine ligase: G7068_06315, G7068_15135.
S-Adenosyl-L-homocysteine <=> L-Homocysteine. S-Adenosyl-L-homocysteine + H2O <=> Adenosine + L-Homocysteine (R00192, EC 3.13.2.1). Catalysed by adenosylhomocysteinase: G7068_02990.
1D-myo-Inositol 3-phosphate <=> myo-Inositol. 1D-myo-Inositol 3-phosphate + H2O <=> myo-Inositol + Orthophosphate (R01187, EC 3.1.3.25). Catalysed by myo-inositol-1(or 4)-monophosphatase: G7068_04155.
L-Arginine <=> Agmatine. L-Arginine <=> Agmatine + CO2 (R00566, EC 4.1.1.19). Catalysed by arginine decarboxylase: G7068_02955, G7068_13165.
gamma-Glutamyl-gamma-aminobutyraldehyde <=> 4-(L-gamma-Glutamylamino)butanoate. gamma-Glutamyl-gamma-aminobutyraldehyde + NAD+ + H2O <=> 4-(L-gamma-Glutamylamino)butanoate + NADH + H+ (R07417, EC 1.2.1.99). Catalysed by 4-(gamma-glutamylamino)butanal dehydrogenase: G7068_11255.
gamma-Glutamyl-gamma-aminobutyraldehyde <=> 4-(L-gamma-Glutamylamino)butanoate. gamma-Glutamyl-gamma-aminobutyraldehyde + NADP+ + H2O <=> 4-(L-gamma-Glutamylamino)butanoate + NADPH + H+ (R07418, EC 1.2.1.99). Catalysed by 4-(gamma-glutamylamino)butanal dehydrogenase: G7068_11255.
1-Acyl-sn-glycerol 3-phosphate <=> Phosphatidate. Phosphatidate + CoA <=> 1-Acyl-sn-glycerol 3-phosphate + Acyl-CoA (R02241, EC 2.3.1.51). Catalysed by 1-acyl-sn-glycerol-3-phosphate acyltransferase: G7068_15350.
cis-4-Hydroxy-D-proline <=> 1-Pyrroline-4-hydroxy-2-carboxylate. cis-4-Hydroxy-D-proline + Acceptor <=> 1-Pyrroline-4-hydroxy-2-carboxylate + Reduced acceptor (R11428, EC 1.5.99.-). Catalysed by D-hydroxyproline dehydrogenase subunit beta: G7068_14550; D-hydroxyproline dehydrogenase subunit alpha: G7068_14540.
1-Pyrroline-4-hydroxy-2-carboxylate <=> 2,5-Dioxopentanoate. 1-Pyrroline-4-hydroxy-2-carboxylate + H2O <=> 2,5-Dioxopentanoate + Ammonia (R02280, EC 3.5.4.22). Catalysed by 1-pyrroline-4-hydroxy-2-carboxylate deaminase: G7068_14570.
2,5-Dioxopentanoate <=> 2-Oxoglutarate. 2,5-Dioxopentanoate + NADP+ + H2O <=> 2-Oxoglutarate + NADPH + H+ (R00264, EC 1.2.1.3). Catalysed by aldehyde dehydrogenase (NAD+): G7068_13040.
(S)-1-Pyrroline-5-carboxylate <=> L-Proline. L-Proline + NAD+ <=> (S)-1-Pyrroline-5-carboxylate + NADH + H+ (R01248, EC 1.5.1.2). Catalysed by pyrroline-5-carboxylate reductase: G7068_11185.
Phosphatidate <=> CDP-diacylglycerol. CTP + Phosphatidate <=> Diphosphate + CDP-diacylglycerol (R01799, EC 2.7.7.41). Catalysed by phosphatidate cytidylyltransferase: G7068_02700.
L-Arogenate <=> L-Phenylalanine. L-Arogenate <=> L-Phenylalanine + H2O + CO2 (R00691, EC 4.2.1.51). Catalysed by prephenate dehydratase: pheA.
N-Acylsphingosine <=> Glucosylceramide. UDP-glucose + N-Acylsphingosine <=> UDP + Glucosylceramide (R01497, EC 2.4.1.80). Catalysed by ceramide glucosyltransferase: G7068_00655.
Sphingosine 1-phosphate <=> Ethanolamine phosphate. Sphingosine 1-phosphate <=> Ethanolamine phosphate + Hexadecenal (R06516, EC 4.1.2.27). Catalysed by sphinganine-1-phosphate aldolase: G7068_06030.
Nitrate <=> Nitrite. Nitrate + Hydroquinone <=> Nitrite + Quinone + H2O (R09497, EC 1.7.5.1). Catalysed by nitrate reductase / nitrite oxidoreductase, alpha subunit: G7068_04260; nitrate reductase / nitrite oxidoreductase, beta subunit: narH; nitrate reductase gamma subunit: narI.
D-Glucose 1-phosphate <=> D-Glucose 6-phosphate (R08639, EC 5.4.2.2). Catalysed by phosphoglucomutase: G7068_11545.
Hexadecanoic acid <=> Palmitoyl-CoA. ATP + Hexadecanoic acid + CoA <=> AMP + Palmitoyl-CoA + Diphosphate (R01280, EC 6.2.1.3). Catalysed by long-chain-fatty-acid---CoA ligase: G7068_05625, G7068_10750, G7068_15345.
D-Ribose 5-phosphate <=> 5-Phospho-alpha-D-ribose 1-diphosphate. ATP + D-Ribose 5-phosphate <=> AMP + 5-Phospho-alpha-D-ribose 1-diphosphate (R01049, EC 2.7.6.1). Catalysed by ribose-phosphate pyrophosphokinase: G7068_05130, G7068_09065.
2-Oxoadipate <=> Glutaryl-CoA. 2-Oxoadipate + CoA + NAD+ <=> Glutaryl-CoA + CO2 + NADH + H+ (R01933, EC 1.2.1.-). Catalysed by dihydrolipoyl dehydrogenase: lpdA.
3-Dehydroshikimate <=> 3,4-Dihydroxybenzoate. 3-Dehydroshikimate <=> 3,4-Dihydroxybenzoate + H2O (R01627, EC 4.2.1.118). Catalysed by 3-dehydroshikimate dehydratase: G7068_10905.
Malonyl-[acyl-carrier protein] + Hexadecanoyl-[acp] <=> 3-Oxostearoyl-[acp]. Hexadecanoyl-[acp] + Malonyl-[acyl-carrier protein] <=> 3-Oxostearoyl-[acp] + Acyl-carrier protein + CO2 (R07762, EC 2.3.1.179). Catalysed by 3-oxoacyl-[acyl-carrier-protein] synthase II: G7068_01575.
3-Oxostearoyl-[acp] <=> (3R)-3-Hydroxyoctadecanoyl-[acyl-carrier protein]. 3-Oxostearoyl-[acp] + NADPH + H+ <=> (3R)-3-Hydroxyoctadecanoyl-[acyl-carrier protein] + NADP+ (R07763, EC 1.1.1.100). Catalysed by 3-oxoacyl-[acyl-carrier protein] reductase: G7068_00480, G7068_00705, G7068_15335.
Octanoic acid <=> [Lipoyl-carrier protein E2]-N6-octanoyl-L-lysine. ATP + Octanoic acid + Lipoyl-carrier protein E2 <=> [Lipoyl-carrier protein E2]-N6-octanoyl-L-lysine + AMP + Diphosphate (R12429, EC 6.3.1.20). Catalysed by lipoate---protein ligase: G7068_10255.
Retinol <=> Retinal. Retinol + NAD+ <=> Retinal + NADH + H+ (R02124, EC 1.1.1.1). Catalysed by S-(hydroxymethyl)glutathione dehydrogenase / alcohol dehydrogenase: G7068_01520, G7068_05515; alcohol dehydrogenase, propanol-preferring: G7068_06420, adhP (G7068_15165).
CoA <=> Acyl-carrier protein. CoA + Apo-[acyl-carrier protein] <=> Adenosine 3',5'-bisphosphate + Acyl-carrier protein (R01625, EC 2.7.8.7). Catalysed by holo-[acyl-carrier protein] synthase: G7068_14355.
Acetoacetyl-CoA <=> (S)-3-Hydroxybutanoyl-CoA. (S)-3-Hydroxybutanoyl-CoA + NADP+ <=> Acetoacetyl-CoA + NADPH + H+ (R01976, EC 1.1.1.157). Catalysed by 3-hydroxybutyryl-CoA dehydrogenase: G7068_10200.
3-Oxopropanoate <=> beta-Alanine. beta-Alanine + 2-Oxoglutarate <=> 3-Oxopropanoate + L-Glutamate (R00908, EC 2.6.1.19, 2.6.1.55). Catalysed by 4-aminobutyrate aminotransferase / (S)-3-amino-2-methylpropionate transaminase / 5-aminovalerate transaminase: gabT; taurine---2-oxoglutarate transaminase: G7068_07540.
Propanoyl-CoA <=> Propanoyl phosphate. Propanoyl-CoA + Orthophosphate <=> Propanoyl phosphate + CoA (R00921, EC 2.3.1.8). Catalysed by phosphate acetyltransferase: pta.
Propanoyl-CoA <=> 2-Methylacetoacetyl-CoA. Propanoyl-CoA + Acetyl-CoA <=> CoA + 2-Methylacetoacetyl-CoA (R00927, EC 2.3.1.16). Catalysed by acetyl-CoA acyltransferase: G7068_01255.
Propanoyl-CoA <=> Enzyme N6-(S-propyldihydrolipoyl)lysine. Propanoyl-CoA + Enzyme N6-(dihydrolipoyl)lysine <=> CoA + Enzyme N6-(S-propyldihydrolipoyl)lysine (R10998, EC 2.3.1.168). Catalysed by 2-oxoisovalerate dehydrogenase E2 component (dihydrolipoyl transacylase): G7068_09600, G7068_10220.
Fumarate <=> L-Aspartate. L-Aspartate <=> Fumarate + Ammonia (R00490, EC 4.3.1.1). Catalysed by aspartate ammonia-lyase: G7068_04350.
L-Glutamate <=> L-Glutamine. L-Glutamine + H2O <=> L-Glutamate + Ammonia (R00256, EC 3.5.1.2, 6.3.5.5). Catalysed by glutaminase: glsA (G7068_13920); carbamoyl-phosphate synthase large subunit: carB, G7068_07860; carbamoyl-phosphate synthase small subunit: carA; phosphoribosylformylglycinamidine synthase subunit PurQ / glutaminase: purQ.
L-Glutamate <=> D-Glutamate (R00260, EC 5.1.1.3). Catalysed by glutamate racemase: G7068_02475.
2-Oxoglutarate <=> L-Glutamate. 2 L-Glutamate + NADP+ <=> L-Glutamine + 2-Oxoglutarate + NADPH + H+ (R00114, EC 1.4.1.13). Catalysed by glutamate synthase (NADPH) large chain: gltB; glutamate synthase (NADPH) small chain: G7068_00490.
L-Glutamate <=> (S)-1-Pyrroline-5-carboxylate. (S)-1-Pyrroline-5-carboxylate + NAD+ + 2 H2O <=> L-Glutamate + NADH + H+ (R00707, EC 1.2.1.88). Catalysed by RHH-type transcriptional regulator, proline utilization regulon repressor / proline dehydrogenase / delta 1-pyrroline-5-carboxylate dehydrogenase: G7068_08365, G7068_14610.
(4R)-4-Hydroxy-2-oxoglutarate <=> L-erythro-4-Hydroxyglutamate. L-erythro-4-Hydroxyglutamate + 2-Oxoglutarate <=> (4R)-4-Hydroxy-2-oxoglutarate + L-Glutamate (R05052, EC 2.6.1.1). Catalysed by aspartate aminotransferase: G7068_07470.
L-erythro-4-Hydroxyglutamate <=> L-1-Pyrroline-3-hydroxy-5-carboxylate. L-1-Pyrroline-3-hydroxy-5-carboxylate + NAD+ + 2 H2O <=> L-erythro-4-Hydroxyglutamate + NADH + H+ (R04444, EC 1.2.1.88). Catalysed by RHH-type transcriptional regulator, proline utilization regulon repressor / proline dehydrogenase / delta 1-pyrroline-5-carboxylate dehydrogenase: G7068_08365, G7068_14610.
L-erythro-4-Hydroxyglutamate <=> L-1-Pyrroline-3-hydroxy-5-carboxylate. L-1-Pyrroline-3-hydroxy-5-carboxylate + NADP+ + 2 H2O <=> L-erythro-4-Hydroxyglutamate + NADPH + H+ (R04445, EC 1.2.1.88). Catalysed by RHH-type transcriptional regulator, proline utilization regulon repressor / proline dehydrogenase / delta 1-pyrroline-5-carboxylate dehydrogenase: G7068_08365, G7068_14610.
L-erythro-4-Hydroxyglutamate <=> L-4-Hydroxyglutamate semialdehyde. L-erythro-4-Hydroxyglutamate + NADH + H+ <=> L-4-Hydroxyglutamate semialdehyde + NAD+ + H2O (R05051, EC 1.2.1.88). Catalysed by RHH-type transcriptional regulator, proline utilization regulon repressor / proline dehydrogenase / delta 1-pyrroline-5-carboxylate dehydrogenase: G7068_08365, G7068_14610.
Glyoxylate <=> Glycolate. Glycolate + Acceptor <=> Glyoxylate + Reduced acceptor (R00476, EC 1.1.99.14). Catalysed by glycolate dehydrogenase FAD-linked subunit: G7068_00315.
Pyridoxine <=> Pyridoxine phosphate. ATP + Pyridoxine <=> ADP + Pyridoxine phosphate (R01909, EC 2.7.1.35). Catalysed by pyridoxine kinase: pdxY (G7068_00310).
Hydroxypyruvate <=> 2-Hydroxy-3-oxopropanoate (R01394, EC 5.3.1.22). Catalysed by hydroxypyruvate isomerase: G7068_09860.
Glycine <=> L-2-Amino-3-oxobutanoic acid. Acetyl-CoA + Glycine <=> CoA + L-2-Amino-3-oxobutanoic acid (R00371, EC 2.3.1.29). Catalysed by glycine C-acetyltransferase: G7068_06465.
Glycine <=> L-Threonine. L-Threonine <=> Glycine + Acetaldehyde (R00751, EC 4.1.2.48). Catalysed by threonine aldolase: G7068_08090.
L-Threonine <=> L-2-Amino-3-oxobutanoic acid. L-Threonine + NAD+ <=> L-2-Amino-3-oxobutanoic acid + NADH + H+ (R01465, EC 1.1.1.103). Catalysed by threonine 3-dehydrogenase: tdh (G7068_06470).
Ammonia <=> Carbamoyl phosphate. ATP + Ammonia + HCO3- <=> ADP + Carbamoyl phosphate + H2O (R00150, EC 2.7.2.2). Catalysed by carbamate kinase: G7068_01090, G7068_14760.
Carbamoyl phosphate + Oxamate <=> Oxalureate. Carbamoyl phosphate + Oxamate <=> Orthophosphate + Oxalureate (R02937, EC 2.1.3.5). Catalysed by oxamate carbamoyltransferase subunit AllF: fdrA (G7068_01110).
Pyruvate <=> (S)-Lactate. (S)-Lactate + 2 Ferricytochrome c <=> Pyruvate + 2 Ferrocytochrome c + 2 H+ (R00196, EC 1.1.2.3). Catalysed by L-lactate dehydrogenase (cytochrome): G7068_04010.
Acetate <=> Acetyl adenylate. ATP + Acetate <=> Diphosphate + Acetyl adenylate (R00316, EC 6.2.1.1). Catalysed by acetyl-CoA synthetase: G7068_10500, acs.
Acetyl adenylate <=> Acetyl-CoA. Acetyl adenylate + CoA <=> AMP + Acetyl-CoA (R00236, EC 6.2.1.1). Catalysed by acetyl-CoA synthetase: G7068_10500, acs.
Acetaldehyde <=> Acetate. Acetaldehyde + NAD+ + H2O <=> Acetate + NADH + H+ (R00710, EC 1.2.1.3). Catalysed by aldehyde dehydrogenase (NAD+): G7068_13040.
Acetaldehyde <=> Acetate. Acetaldehyde + NADP+ + H2O <=> Acetate + NADPH + H+ (R00711, EC 1.2.1.-). Catalysed by aldehyde dehydrogenase: G7068_15160.
Pyruvate <=> Acetyl-CoA. Pyruvate + CoA + NAD+ <=> Acetyl-CoA + CO2 + NADH + H+ (R00209, EC 1.2.1.104). Catalysed by pyruvate dehydrogenase E1 component: aceE (G7068_01550); dihydrolipoyl dehydrogenase: lpdA; pyruvate dehydrogenase E2 component (dihydrolipoyllysine-residue acetyltransferase): sucB (G7068_01355).
Pyruvate <=> L-Cysteine. L-Cysteine + H2O <=> Hydrogen sulfide + Pyruvate + Ammonia (R00782, EC 4.4.1.13). Catalysed by cysteine-S-conjugate beta-lyase: G7068_12215.
L-Cystine <=> Thiocysteine. L-Cystine + H2O <=> Pyruvate + Ammonia + Thiocysteine (R02408, EC 4.4.1.13). Catalysed by cysteine-S-conjugate beta-lyase: G7068_12215.
L-Cysteate <=> 3-Sulfopyruvate. L-Cysteate + 2-Oxoglutarate <=> 3-Sulfopyruvate + L-Glutamate (R02433, EC 2.6.1.1). Catalysed by aspartate aminotransferase: G7068_07470.
D-Alanine <=> D-Alanyl-D-alanine. ATP + 2 D-Alanine <=> ADP + Orthophosphate + D-Alanyl-D-alanine (R01150, EC 6.3.2.4). Catalysed by D-alanine-D-alanine ligase: G7068_02360.
3-Sulfinylpyruvate <=> 3-Sulfino-L-alanine. 3-Sulfino-L-alanine + 2-Oxoglutarate <=> 3-Sulfinylpyruvate + L-Glutamate (R02619, EC 2.6.1.1). Catalysed by aspartate aminotransferase: G7068_07470.
L-Cysteine + [Enzyme]-cysteine <=> [Enzyme]-S-sulfanylcysteine. [Enzyme]-cysteine + L-Cysteine <=> [Enzyme]-S-sulfanylcysteine + L-Alanine (R07460, EC 2.8.1.7). Catalysed by cysteine desulfurase: G7068_02655, G7068_05770.
3-Sulfino-L-alanine <=> Hypotaurine. 3-Sulfino-L-alanine <=> Hypotaurine + CO2 (R02466, EC 4.1.1.15). Catalysed by glutamate decarboxylase: G7068_15600.
Taurine <=> L-Cysteate. L-Cysteate <=> Taurine + CO2 (R01682, EC 4.1.1.15). Catalysed by glutamate decarboxylase: G7068_15600.
Taurine <=> Sulfoacetaldehyde. Taurine + 2-Oxoglutarate <=> Sulfoacetaldehyde + L-Glutamate (R01684, EC 2.6.1.55). Catalysed by taurine---2-oxoglutarate transaminase: G7068_07540.
Mercaptopyruvate <=> L-Cysteine. L-Cysteine + 2-Oxoglutarate <=> Mercaptopyruvate + Glutamate (R00896, EC 2.6.1.1). Catalysed by aspartate aminotransferase: G7068_07470.
Phosphoenolpyruvate <=> Pyruvate. Nucleoside triphosphate + Pyruvate <=> NDP + Phosphoenolpyruvate (R02320, EC 2.7.1.40). Catalysed by pyruvate kinase: pyk.
Oxaloacetate <=> L-Aspartate. L-Aspartate + H2O + Oxygen <=> Oxaloacetate + Ammonia + Hydrogen peroxide (R00357, EC 1.4.3.16). Catalysed by L-aspartate oxidase: G7068_05780.
2-Oxoglutarate <=> Succinyl-CoA. 2-Oxoglutarate + CoA + NAD+ <=> Succinyl-CoA + CO2 + NADH + H+ (R08549, EC 1.2.1.105). Catalysed by dihydrolipoyl dehydrogenase: lpdA; multifunctional 2-oxoglutarate metabolism enzyme: G7068_05110.
D-Glutamate <=> D-Glutamine. D-Glutamine + H2O <=> D-Glutamate + Ammonia (R01579, EC 3.5.1.2). Catalysed by glutaminase: glsA; phosphoribosylformylglycinamidine synthase subunit PurQ / glutaminase: purQ.
5'-Methylthioadenosine <=> 5'-S-Methyl-5'-thioinosine. 5'-Methylthioadenosine + H2O <=> 5'-S-Methyl-5'-thioinosine + Ammonia (R09660, EC 3.5.4.31). Catalysed by 5-methylthioadenosine/S-adenosylhomocysteine deaminase: G7068_13120.
Succinate semialdehyde <=> 2,4-Dihydroxyhept-2-enedioate. Succinate semialdehyde + Pyruvate <=> 2,4-Dihydroxyhept-2-enedioate (R01647, EC 4.1.2.52). Catalysed by 4-hydroxy-2-oxoheptanedioate aldolase: G7068_04840, G7068_09885.
2-Methylpropanoyl-CoA <=> 2-Methylprop-2-enoyl-CoA. 2-Methylpropanoyl-CoA + Acceptor <=> 2-Methylprop-2-enoyl-CoA + Reduced acceptor (R02661, EC 1.3.8.7). Catalysed by acyl-CoA dehydrogenase: G7068_06925.
2-Methylprop-2-enoyl-CoA <=> (S)-3-Hydroxyisobutyryl-CoA. 2-Methylprop-2-enoyl-CoA + H2O <=> (S)-3-Hydroxyisobutyryl-CoA (R04224, EC 4.2.1.17). Catalysed by enoyl-CoA hydratase: G7068_03530.
(S)-3-Hydroxyisobutyrate <=> (S)-Methylmalonate semialdehyde. (S)-3-Hydroxyisobutyrate + NAD+ <=> (S)-Methylmalonate semialdehyde + NADH + H+ (R05066, EC 1.1.1.31). Catalysed by 3-hydroxyisobutyrate dehydrogenase: mmsB (G7068_03535), G7068_09015.
(S)-Methylmalonate semialdehyde <=> Propanoyl-CoA. (S)-Methylmalonate semialdehyde + CoA + NAD+ <=> Propanoyl-CoA + CO2 + NADH + H+ (R00935, EC 1.2.1.27). Catalysed by malonate-semialdehyde dehydrogenase (acetylating) / methylmalonate-semialdehyde dehydrogenase: G7068_07545, G7068_09680.
(S)-Methylmalonate semialdehyde <=> Methylmalonate. (S)-Methylmalonate semialdehyde + NAD+ + H2O <=> Methylmalonate + NADH + H+ (R03869, EC 1.2.1.3). Catalysed by aldehyde dehydrogenase (NAD+): G7068_13040.
(S)-Methylmalonate semialdehyde <=> L-3-Aminoisobutanoate. L-3-Aminoisobutanoate + 2-Oxoglutarate <=> (S)-Methylmalonate semialdehyde + L-Glutamate (R04188, EC 2.6.1.22). Catalysed by 4-aminobutyrate aminotransferase / (S)-3-amino-2-methylpropionate transaminase / 5-aminovalerate transaminase: gabT.
2-Methylpropanoyl-CoA <=> [Dihydrolipoyllysine-residue (2-methylpropanoyl)transferase] S-(2-methylpropanoyl)dihydrolipoyllysine. 2-Methylpropanoyl-CoA + Enzyme N6-(dihydrolipoyl)lysine <=> CoA + [Dihydrolipoyllysine-residue (2-methylpropanoyl)transferase] S-(2-methylpropanoyl)dihydrolipoyllysine (R02662, EC 2.3.1.168). Catalysed by 2-oxoisovalerate dehydrogenase E2 component (dihydrolipoyl transacylase): G7068_09600, G7068_10220.
D-Phenylalanine <=> Phenylpyruvate. D-Phenylalanine + H2O + Quinone <=> Phenylpyruvate + Ammonia + Hydroquinone (R01374, EC 1.4.5.1). Catalysed by D-amino-acid dehydrogenase: G7068_05415.
2-Phenylacetamide <=> Phenylacetic acid. 2-Phenylacetamide + H2O <=> Phenylacetic acid + Ammonia (R02540, EC 3.5.1.4). Catalysed by amidase: G7068_05170, G7068_09965, G7068_13205.
3-Fumarylpyruvate <=> Fumarate + Pyruvate. 3-Fumarylpyruvate + H2O <=> Fumarate + Pyruvate (R01085, EC 3.7.1.5). Catalysed by acylpyruvate hydrolase: G7068_12780.
L-Phenylalanine <=> 2-Phenylacetamide. L-Phenylalanine + Oxygen <=> 2-Phenylacetamide + CO2 (R00698, EC 1.11.1.21). Catalysed by catalase-peroxidase: katG (G7068_09610).
Isoquercitrin <=> Rutin. Rutin + H2O <=> Isoquercitrin + beta-L-Rhamnose (R13063, EC 3.2.1.40). Catalysed by alpha-L-rhamnosidase: G7068_04030.
4-Coumaryl alcohol <=> p-Hydroxyphenyl lignin (R04007, EC 1.11.1.21). Catalysed by catalase-peroxidase: katG.
Coniferyl alcohol <=> Guaiacyl lignin (R02596, EC 1.11.1.21). Catalysed by catalase-peroxidase: katG.
Sinapyl alcohol <=> Syringyl lignin (R03919, EC 1.11.1.21). Catalysed by catalase-peroxidase: katG.
